IAI1 (AuReMe/MeneVal): dTDP-L-daunosamine biosynthesis
Organism: an organism or community that the file does not name
3 reactions and 4 genes.

- dTTP + H+ + α-D-glucopyranose 1-phosphate => dTDP-α-D-glucose + diphosphate in the cytosol. glucose-1-phosphate thymidylyltransferase, encoded by (ECIAI1_3976) or (ECIAI1_0361).
- dTDP-α-D-glucose => H2O + dTDP-4-dehydro-6-deoxy-α-D-glucopyranose in the cytosol. dTDP-glucose 4,6-dehydratase, encoded by ECIAI1_3975.
- dTDP-4-dehydro-6-deoxy-α-D-glucopyranose => dTDP-4-dehydro-β-L-rhamnose in the cytosol. dTDP-4-dehydro-6-deoxy-D-glucose 3,5-epimerase, encoded by ECIAI1_2120.

Genes: ECIAI1_2120, ECIAI1_3975, ECIAI1_3976, ECIAI1_0361